# Cardiolipin Biosynthesis CL(16:0/17:0/22:0/i-22:0) (SMP0664384)

Organism: Rattus norvegicus
Category: Metabolite Pathway / Metabolic
Propagated by homology from SMP0223874

## Description
Cardiolipin (CL) is an important component of the inner mitochondrial membrane where it constitutes about 20% of the total lipid composition. It is essential for the optimal function of numerous enzymes that are involved in mitochondrial energy metabolism (Wikipedia). Cardiolipin biosynthesis occurs mainly in the mitochondria, but there also exists an alternative synthesis route for CDP-diacylglycerol that takes place in the endoplasmic reticulum. This second route may supplement this pathway. All membrane-localized enzymes are coloured dark green in the image. First, dihydroxyacetone phosphate (or glycerone phosphate) from glycolysis is used by the cytosolic enzyme glycerol-3-phosphate dehydrogenase [NAD(+)] to synthesize sn-glycerol 3-phosphate. Second, the mitochondrial outer membrane enzyme glycerol-3-phosphate acyltransferase esterifies an acyl-group to the sn-1 position of sn-glycerol 3-phosphate to form 1-acyl-sn-glycerol 3-phosphate (lysophosphatidic acid or LPA). Third, the enzyme 1-acyl-sn-glycerol-3-phosphate acyltransferase converts LPA into phosphatidic acid (PA or 1,2-diacyl-sn-glycerol 3-phosphate) by esterifying an acyl-group to the sn-2 position of the glycerol backbone. PA is then transferred to the inner mitochondrial membrane to continue cardiolipin synthesis. Fourth, magnesium-dependent phosphatidate cytidylyltransferase catalyzes the conversion of PA into CDP-diacylglycerol. Fifth, CDP-diacylglycerol--glycerol-3-phosphate 3-phosphatidyltransferase synthesizes phosphatidylglycerophosphate (PGP). Sixth, phosphatidylglycerophosphatase and protein-tyrosine phosphatase dephosphorylates PGP to form phosphatidylglycerol (PG). Last, cardiolipin synthase catalyzes the synthesis of cardiolipin by transferring a phosphatidyl group from a second CDP-diacylglycerol to PG. It requires a divalent metal cation cofactor.

## References
PMID 15057822, PMID 22673903, PMID 15489334, PMID 15632090